# Monobactam biosynthesis - Synechococcus sp. KORDI-52
KEGG pathway synd00261
Organism: Synechococcus sp. KORDI-52 (Prokaryotes > Bacteria > Cyanobacteriota > Synechococcus)
The steps and any description are KEGG's general ones. This genome's genes are matched to them by orthology.
Class: Metabolism > Biosynthesis of other secondary metabolites

[Reactions]
L-Aspartate => 4-Phospho-L-aspartate. ATP + L-Aspartate <=> ADP + 4-Phospho-L-aspartate (R00480, EC 2.7.2.4). Catalysed by aspartate kinase: KR52_02120.
Sulfate => Adenylyl sulfate. ATP + Sulfate <=> Diphosphate + Adenylyl sulfate (R00529, EC 2.7.7.4). Catalysed by sulfate adenylyltransferase: KR52_00945.
Pyruvate + L-Aspartate 4-semialdehyde => (2S,4S)-4-Hydroxy-2,3,4,5-tetrahydrodipicolinate. L-Aspartate 4-semialdehyde + Pyruvate <=> (2S,4S)-4-Hydroxy-2,3,4,5-tetrahydrodipicolinate + H2O (R10147, EC 4.3.3.7). Catalysed by 4-hydroxy-tetrahydrodipicolinate synthase: KR52_02135.
(2S,4S)-4-Hydroxy-2,3,4,5-tetrahydrodipicolinate => 2,3,4,5-Tetrahydrodipicolinate. 2,3,4,5-Tetrahydrodipicolinate + NAD+ + H2O <=> (2S,4S)-4-Hydroxy-2,3,4,5-tetrahydrodipicolinate + NADH + H+ (R04198, EC 1.17.1.8). Catalysed by 4-hydroxy-tetrahydrodipicolinate reductase: KR52_07195.
(2S,4S)-4-Hydroxy-2,3,4,5-tetrahydrodipicolinate => 2,3,4,5-Tetrahydrodipicolinate. 2,3,4,5-Tetrahydrodipicolinate + NADP+ + H2O <=> (2S,4S)-4-Hydroxy-2,3,4,5-tetrahydrodipicolinate + NADPH + H+ (R04199, EC 1.17.1.8). Catalysed by 4-hydroxy-tetrahydrodipicolinate reductase: KR52_07195.

[Other genes on the map]
KR52_02140: aspartate-semialdehyde dehydrogenase [K00133; EC 1.2.1.11]
